Butanoate metabolism in Clostridium acetobutylicum ATCC 824
Subsystem of No description (dengxiao01/model_contorl), a genome-scale metabolic model of Clostridium acetobutylicum ATCC 824. It holds 3 reactions and 4 genes.
The model file names no subsystems; reactions are grouped by the subsystem or pathway that their identifiers have in BiGG, VMH, KEGG or MetaCyc, so a group may be only a fragment of its pathway.

1. mnxr145910, EC 2.3.1.19
   butanoyl-CoA + phosphate <-> butanoyl phosphate + CoA  (generic compartment 1)
   Genes: ptb;CA_C3076

2. mnxr96349, EC 2.7.2.14, 2.7.2.7
   butanoyl phosphate + ADP <-> ATP + butanoate  (generic compartment 1)
   Genes: buk1;buk;CA_C3075 or buk2;CA_C1660

3. mnxr191961, EC 1.1.1.157, 1.1.1.35
   acetoacetyl-CoA + H(+) + NADPH <-> (3S)-3-hydroxybutanoyl-CoA + NADP(+)  (generic compartment 1)
   Genes: hbd;CA_C2708